One subsystem of No description (dengxiao01/model_contorl), a genome-scale metabolic model of Aliivibrio fischeri ES114: 3 reactions and 2 genes.
The model file names no subsystems; reactions are grouped by the subsystem or pathway that their identifiers have in BiGG, VMH, KEGG or MetaCyc, so a group may be only a fragment of its pathway.

reaction | equation | compartment | EC | gene rule | PMID
mnxr188454 | (6S)-10-formyltetrahydrofolate + H(+) ⇌ 5,10-methenyltetrahydrofolate + H2O | generic compartment 1 | 1.5.1.15, 3.5.4.9 | folD;VF_1770 | -
mnxr188456 | (6R)-5,10-methylene-5,6,7,8-tetrahydrofolate + NADP(+) ⇌ 5,10-methenyltetrahydrofolate + NADPH | generic compartment 1 | 1.5.1.15, 1.5.1.5 | folD;VF_1770 | -
mnxr191099 | (6S)-10-formyltetrahydrofolate + ADP + phosphate ⇌ (6S)-5,6,7,8-tetrahydrofolate + formate + ATP | generic compartment 1 | 6.3.4.3 | fhs;VF_1793 | -

Subsystem: Folate Metabolism